A KEGG organism pathway
Organism: Rhizorhabdus wittichii DC-6 (Prokaryotes > Bacteria > Alphaproteobacteria > Rhizorhabdus)
Projected from a reference pathway through KEGG orthologs, so not all of it need apply to this organism.

## Reaction sequence 1
1. L-Tyrosine <=> 3-(4-Hydroxyphenyl)pyruvate. L-Tyrosine + 2-Oxoglutarate <=> 3-(4-Hydroxyphenyl)pyruvate + L-Glutamate (R00734, EC 2.6.1.1, 2.6.1.57, 2.6.1.9). Catalysed by aspartate aminotransferase: HY78_06515, HY78_17710; histidinol-phosphate aminotransferase: HY78_10460, HY78_17135; aromatic-amino-acid transaminase: HY78_12015, HY78_22880.
2. 3-(4-Hydroxyphenyl)pyruvate => Homogentisate. 3-(4-Hydroxyphenyl)pyruvate + Oxygen <=> Homogentisate + CO2 (R02521, EC 1.13.11.27). Catalysed by 4-hydroxyphenylpyruvate dioxygenase: HY78_04900.
3. Homogentisate => 4-Maleylacetoacetate. Homogentisate + Oxygen <=> 4-Maleylacetoacetate (R02519, EC 1.13.11.5). Catalysed by homogentisate 1,2-dioxygenase: HY78_04905, HY78_22015.
4. 4-Maleylacetoacetate <=> 4-Fumarylacetoacetate (R03181, EC 5.2.1.2). Catalysed by maleylacetoacetate isomerase: HY78_10285, HY78_08435.
5. 4-Fumarylacetoacetate => Acetoacetate + Fumarate. Acetoacetate + Fumarate <=> 4-Fumarylacetoacetate + H2O (R01364, EC 3.7.1.2). Catalysed by fumarylacetoacetase: HY78_04910, HY78_17160.

## Further reactions
  3,4-Dihydroxyphenylacetaldehyde => 3,4-Dihydroxyphenylacetate. 3,4-Dihydroxyphenylacetaldehyde + NAD+ + H2O <=> 3,4-Dihydroxyphenylacetate + NADH + H+ (R03300, EC 1.2.1.39). Catalysed by phenylacetaldehyde dehydrogenase: HY78_00650, HY78_07995, HY78_05480, HY78_17130, HY78_23035.
  Tyramine => 4-Hydroxyphenylacetaldehyde. Tyramine + H2O + Oxygen <=> 4-Hydroxyphenylacetaldehyde + Ammonia + Hydrogen peroxide (R02382, EC 1.4.3.-). Catalysed by tyramine oxidase subunit A: HY78_17995; tyramine oxidase subunit B: HY78_18005, HY78_05430.
  4-Hydroxyphenylacetaldehyde <=> 4-Hydroxyphenylacetate. 4-Hydroxyphenylacetaldehyde + NAD+ + H2O <=> 4-Hydroxyphenylacetate + NADH + H+ (R02695, EC 1.2.1.39). Catalysed by phenylacetaldehyde dehydrogenase: HY78_00650, HY78_07995, HY78_05480, HY78_17130, HY78_23035.
  2,5-Dihydroxybenzoate => Maleylpyruvate. 2,5-Dihydroxybenzoate + Oxygen <=> Maleylpyruvate (R02656, EC 1.13.11.4). Catalysed by gentisate 1,2-dioxygenase: HY78_10280, HY78_22600.
  3-Fumarylpyruvate => Pyruvate + Fumarate. 3-Fumarylpyruvate + H2O <=> Fumarate + Pyruvate (R01085, EC 3.7.1.20, 3.7.1.5). Catalysed by acylpyruvate hydrolase: HY78_03585; fumarylpyruvate hydrolase: HY78_10275.
  2-Hydroxyhepta-2,4-dienedioate => 2,4-Dihydroxyhept-2-enedioate. 2-Hydroxyhepta-2,4-dienedioate + H2O <=> 2,4-Dihydroxyhept-2-enedioate (R06897, EC 4.2.1.-). Catalysed by 2-oxo-hept-3-ene-1,7-dioate hydratase: HY78_10135.
  2,4-Dihydroxyhept-2-enedioate => Succinate semialdehyde. Succinate semialdehyde + Pyruvate <=> 2,4-Dihydroxyhept-2-enedioate (R01647, EC 4.1.2.52). Catalysed by 4-hydroxy-2-oxoheptanedioate aldolase: HY78_10140, HY78_22150.
  Succinate semialdehyde => Succinate. Succinate semialdehyde + NAD+ + H2O <=> Succinate + NADH + H+ (R00713, EC 1.2.1.16). Catalysed by succinate-semialdehyde dehydrogenase / glutarate-semialdehyde dehydrogenase: HY78_10240, gabD (HY78_10370), gabD (HY78_22050).
  Succinate semialdehyde => Succinate. Succinate semialdehyde + NADP+ + H2O <=> Succinate + NADPH + H+ (R00714, EC 1.2.1.16, 1.2.1.79). Catalysed by succinate-semialdehyde dehydrogenase / glutarate-semialdehyde dehydrogenase: HY78_10240, gabD.
  2-Oxohept-3-enedioate => 2,4-Dihydroxyhept-2-enedioate. 2-Oxohept-3-enedioate + H2O <=> 2,4-Dihydroxyhept-2-enedioate (R04132, EC 4.2.1.-). Catalysed by 2-oxo-hept-3-ene-1,7-dioate hydratase: HY78_10135.
  Dopamine => 3,4-Dihydroxyphenylacetaldehyde. Dopamine + H2O + Oxygen <=> 3,4-Dihydroxyphenylacetaldehyde + Ammonia + Hydrogen peroxide (R04300, EC 1.4.3.-). Catalysed by tyramine oxidase subunit A: HY78_17995; tyramine oxidase subunit B: HY78_18005, HY78_05430.
  3,4-Dihydroxyphenylethyleneglycol <=> 3,4-Dihydroxymandelaldehyde. 3,4-Dihydroxyphenylethyleneglycol + NAD+ <=> 3,4-Dihydroxymandelaldehyde + NADH + H+ (R04880, EC 1.1.1.1). Catalysed by S-(hydroxymethyl)glutathione dehydrogenase / alcohol dehydrogenase: HY78_15070, HY78_15615, HY78_20680; alcohol dehydrogenase, propanol-preferring: HY78_07785, HY78_28105, HY78_24680.

Name of this pathway: Tyrosine metabolism - Rhizorhabdus wittichii DC-6
KEGG pathway sphd00350
Class: Metabolism > Amino acid metabolism

## Modules complete in this genome
  Tyrosine degradation, tyrosine => homogentisate (M00044)
